AGORA2 Acinetobacter baumannii ABNIH1: Nitrogen metabolism
Organism: Acinetobacter baumannii ABNIH1
3 reactions and 2 genes.

1. nitrate reductase NADH, EC 1.7.1.1
   H+ + NADH + Nitrate → H2O + NAD+ + Nitrite  (cytosol)
   Genes: 992402.3.3246_34.peg

2. nitrate reductase NADPH, EC 1.7.1.3
   H+ + NADPH + Nitrate → H2O + NADP+ + Nitrite  (cytosol)
   Genes: 992402.3.3246_34.peg

3. Ureidoglycolate hydrolase, EC 3.5.3.19
   H2O + 2 H+ + (-)-Ureidoglycolate → CO2 + glyoxylate + 2 Ammonium  (cytosol)
   Genes: ABNIH1_RS31510